Pyrimidine metabolism in an organism or community that the file does not name
Subsystem of SRR9275266.asm1 (Gibbons-Lab/2021_microbiome_course_data), a genome-scale metabolic model of an organism or community that the file does not name. It holds 20 reactions and 7 genes.
The model file names no subsystems; reactions are grouped by the subsystem or pathway that their identifiers have in BiGG, VMH, KEGG or MetaCyc, so a group may be only a fragment of its pathway.

1. DATP:cytidine 5'-phosphotransferase (DATCY), EC 2.7.1.48
   Cytidine + DATP -> CMP + DADP + H+  (cytosol)
   Genes: k79_96_39

2. DATP:uridine 5'-phosphotransferase (DATUP), EC 2.7.1.48
   DATP + Uridine -> DADP + H+ + UMP  (cytosol)
   Genes: k79_96_39

3. DCMP deaminase (DCMPDA), EC 3.5.4.12
   DCMP + H2O + H+ -> DUMP + Ammonium  (cytosol)
   Genes: k79_321_8

4. DGTP:cytidine 5'-phosphotransferase (DGTCY), EC 2.7.1.48
   Cytidine + DGTP -> CMP + DGDP + H+  (cytosol)
   Genes: k79_96_39

5. DGTP:uridine 5'-phosphotransferase (DGTUP), EC 2.7.1.48
   DGTP + Uridine -> DGDP + H+ + UMP  (cytosol)
   Genes: k79_96_39

6. Dihydropyrimidinase (DHPD), EC 3.5.2.2
   5,6-dihydrouracil + H2O -> N-Carbamoyl-beta-alanine + H+  (cytosol)
   Genes: k79_267_14

7. Beta-ureidopropionase (BUPN), EC 3.5.1.6
   N-Carbamoyl-beta-alanine + H2O + 2 H+ -> Beta-Alanine + CO2 + Ammonium  (cytosol)
   Genes: k79_134_33

8. DTTP:cytidine 5'-phosphotransferase (DTTGY), EC 2.7.1.48
   Cytidine + DTTP -> CMP + DTDP + H+  (cytosol)
   Genes: k79_96_39

9. DTTP:uridine 5'-phosphotransferase (DTTUP), EC 2.7.1.48
   DTTP + Uridine -> DTDP + H+ + UMP  (cytosol)
   Genes: k79_96_39

10. RNTR3_2
   CTP + Reduced FMN -> DCTP + FMN C17H19N4O9P + H2O  (cytosol)
   Genes: k79_1_18

11. DCTP:cytidine 5'-phosphotransferase (DCTCP), EC 2.7.1.48
   Cytidine + DCTP -> CMP + DCDP + H+  (cytosol)
   Genes: k79_96_39

12. DCTP:uridine 5'-phosphotransferase (DCTUP), EC 2.7.1.48
   DCTP + Uridine -> DCDP + H+ + UMP  (cytosol)
   Genes: k79_96_39

13. RNTR4_2
   Reduced FMN + UTP -> DUTP + FMN C17H19N4O9P + H2O  (cytosol)
   Genes: k79_1_18

14. DUTP:cytidine 5'-phosphotransferase (DUTCP), EC 2.7.1.48
   Cytidine + DUTP <-> CMP + DUDP + H+  (cytosol)
   Genes: k79_96_39

15. DUTP:uridine 5'-phosphotransferase (DUTUP), EC 2.7.1.48
   DUTP + Uridine -> DUDP + H+ + UMP  (cytosol)
   Genes: k79_96_39

16. UTP:cytidine 5'-phosphotransferase (UTCY), EC 2.7.1.48
   Cytidine + UTP -> CMP + H+ + UDP  (cytosol)
   Genes: k79_96_39

17. UTP:uridine 5'-phosphotransferase (UTUP), EC 2.7.1.48
   Uridine + UTP -> H+ + UDP + UMP  (cytosol)
   Genes: k79_96_39

18. ITP:cytidine 5'-phosphotransferase (ITCY), EC 2.7.1.48
   Cytidine + ITP -> CMP + H+ + IDP  (cytosol)
   Genes: k79_260_70 or k79_96_39

19. Pyruvate kinase(5) (PYK5), EC 2.7.1.40
   H+ + IDP + Phosphoenolpyruvate -> ITP + Pyruvate  (cytosol)
   Genes: k79_117_26

20. Uridine kinase (ITP:Uridine) (URIK3), EC 2.7.1.48
   ITP + Uridine -> H+ + IDP + UMP  (cytosol)
   Genes: k79_260_70 or k79_96_39

Genes: k79_134_33, k79_96_39, k79_321_8, k79_267_14, k79_260_70, k79_117_26, k79_1_18